# Non-homologous end-joining - Sinorhizobium meliloti SM11
KEGG pathway smx03450
Organism: Sinorhizobium meliloti SM11 (Prokaryotes > Bacteria > Alphaproteobacteria > Sinorhizobium)
The steps and any description are KEGG's general ones. This genome's genes are matched to them by orthology.
Class: Genetic Information Processing > Replication and repair

## Genes
* SM11_pC1480: conserved hypothetical protein [K10979]
* SM11_pD0226: putative DNA ligase [K10979]
* SM11_pD0372: hypothetical protein [K10979]
* SM11_pD0373: hypothetical protein [K10979]
* ligD (SM11_chr2371): DNA polymerase LigD ligase region [K01971; EC 6.5.1.1]
* SM11_chr2907: probabable ATP-dependent DNA ligase [K01971; EC 6.5.1.1]
* SM11_pC1481: ATP-dependent DNA ligase [K01971; EC 6.5.1.1]
* SM11_pC1486: conserved hypothetical protein [K01971; EC 6.5.1.1]
* SM11_pD0393: Hypothetical protein [K01971; EC 6.5.1.1]
* SM11_pD0933: putative ATP-dependent DNA ligase protein [K01971; EC 6.5.1.1]
